Male whole body metabolic reconstruction, Harvetta. (Digital-Metabolic-Twin-Centre/gpuGEM): Transport, biofluid (part 70 of 78)
Organism: Homo sapiens
19248 reactions and 3 genes.

16719. Scord_EX_co2(e)_[csf]
   CO2 [extracellular space] <=> CO2 [csf]

16720. Scord_EX_q10(e)_[csf]
   Ubiquinone-1 [extracellular space] <=> Ubiquinone-1 [csf]

16721. Agland_EX_na1(e)_[bc]
   Sodium [extracellular space] <=> Sodium [bc]

16722. Agland_EX_amp(e)_[bc]
   AMP [extracellular space] <=> AMP [bc]

16723. Agland_EX_o2s(e)_[bc]
   Superoxide [extracellular space] => Superoxide [bc]

16724. Agland_EX_dpcoa(e)_[bc]
   Dephospho-CoA [extracellular space] <=> Dephospho-CoA [bc]

16725. Ovary_EX_dpcoa(e)_[bc]
   Dephospho-CoA [extracellular space] <=> Dephospho-CoA [bc]

16726. Uterus_EX_dpcoa(e)_[bc]
   Dephospho-CoA [extracellular space] <=> Dephospho-CoA [bc]

16727. Agland_EX_pan4p(e)_[bc]
   Pantetheine 4'-phosphate [extracellular space] <=> Pantetheine 4'-phosphate [bc]

16728. Ovary_EX_pan4p(e)_[bc]
   Pantetheine 4'-phosphate [extracellular space] <=> Pantetheine 4'-phosphate [bc]

16729. Uterus_EX_pan4p(e)_[bc]
   Pantetheine 4'-phosphate [extracellular space] <=> Pantetheine 4'-phosphate [bc]

16730. Urinarybladder_EX_amp(e)_[bc]
   AMP [extracellular space] <=> AMP [bc]

16731. Urinarybladder_EX_h2o2(e)_[bc]
   Hydrogen peroxide [extracellular space] <=> Hydrogen peroxide [bc]

16732. Thyroidgland_EX_amp(e)_[bc]
   AMP [extracellular space] <=> AMP [bc]

16733. Thyroidgland_EX_o2s(e)_[bc]
   Superoxide [extracellular space] => Superoxide [bc]

16734. Pthyroidgland_EX_amp(e)_[bc]
   AMP [extracellular space] <=> AMP [bc]

16735. Stomach_EX_na1(e)_[bc]
   Sodium [extracellular space] <=> Sodium [bc]

16736. Stomach_EX_amp(e)_[bc]
   AMP [extracellular space] <=> AMP [bc]

16737. Ovary_EX_pi(e)_[bc]
   Phosphate [extracellular space] <=> Phosphate [bc]

16738. Ovary_EX_amp(e)_[bc]
   AMP [extracellular space] <=> AMP [bc]

16739. Ovary_EX_o2s(e)_[bc]
   Superoxide [extracellular space] => Superoxide [bc]

16740. Uterus_EX_pi(e)_[bc]
   Phosphate [extracellular space] <=> Phosphate [bc]

16741. Uterus_EX_amp(e)_[bc]
   AMP [extracellular space] <=> AMP [bc]

16742. Uterus_EX_o2s(e)_[bc]
   Superoxide [extracellular space] => Superoxide [bc]

16743. Breast_EX_amp(e)_[bc]
   AMP [extracellular space] <=> AMP [bc]

16744. Cervix_EX_na1(e)_[bc]
   Sodium [extracellular space] <=> Sodium [bc]

16745. Cervix_EX_amp(e)_[bc]
   AMP [extracellular space] <=> AMP [bc]

16746. Bcells_EX_na1(e)_[bc]
   Sodium [extracellular space] <=> Sodium [bc]

16747. CD4Tcells_EX_na1(e)_[bc]
   Sodium [extracellular space] <=> Sodium [bc]

16748. Nkcells_EX_na1(e)_[bc]
   Sodium [extracellular space] <=> Sodium [bc]

16749. Monocyte_EX_na1(e)_[bc]
   Sodium [extracellular space] <=> Sodium [bc]

16750. Monocyte_EX_h2o2(e)_[bc]
   Hydrogen peroxide [extracellular space] <=> Hydrogen peroxide [bc]

16751. Platelet_EX_na1(e)_[bc]
   Sodium [extracellular space] <=> Sodium [bc]

16752. Platelet_EX_nh4(e)_[bc]
   Ammonia [extracellular space] <=> Ammonia [bc]

16753. Platelet_EX_h2o2(e)_[bc]
   Hydrogen peroxide [extracellular space] <=> Hydrogen peroxide [bc]

16754. RBC_EX_na1(e)_[bc]
   Sodium [extracellular space] <=> Sodium [bc]

16755. Exchange of 2',3'-Cyclic UMP (Kidney) (Kidney_EX_23cump[bcK]_[bc])
   "Uridine 2',3'-cyclic phosphate " [bcK] => "Uridine 2',3'-cyclic phosphate " [bc]

16756. Exchange of 25-Hydroxyvitamin D2 (Kidney) (Kidney_EX_25hvitd2[bcK]_[bc])
   25-Hydroxyvitamin D2 [bcK] => 25-Hydroxyvitamin D2 [bc]

16757. Exchange of 3, 4-Dihydroxyphenylethanol (Kidney) (Kidney_EX_34dhpe[bcK]_[bc])
   Hydroxytyrosol [bcK] => Hydroxytyrosol [bc]

16758. Exchange of 3'-UMP (Kidney) (Kidney_EX_3ump[bcK]_[bc])
   3'-UMP [bcK] => 3'-UMP [bc]

16759. Exchange of 4-Nitrophenol (Kidney) (Kidney_EX_4nph[bcK]_[bc])
   4-Nitrophenol [bcK] => 4-Nitrophenol [bc]

16760. Kidney_EX_CE1556[bcK]_[bc]
   N-Acetyl-L-Asparagine [bcK] => N-Acetyl-L-Asparagine [bc]

16761. Exchange of Maltononaose (Kidney) (Kidney_EX_CE2838[bcK]_[bc])
   Maltononaose [bcK] => Maltononaose [bc]

16762. Exchange of Maltodecaose (Kidney) (Kidney_EX_CE2839[bcK]_[bc])
   Maltodecaose [bcK] => Maltodecaose [bc]

16763. Exchange of Kinetensin (Kidney) (Kidney_EX_CE5786[bcK]_[bc])
   Kinetensin [bcK] => Kinetensin [bc]

16764. Exchange of Kinetensin 1-3 (Kidney) (Kidney_EX_CE5787[bcK]_[bc])
   Kinetensin 1-3 [bcK] => Kinetensin 1-3 [bc]

16765. Exchange of Kinetensin 1-7 (Kidney) (Kidney_EX_CE5788[bcK]_[bc])
   Kinetensin 1-7 [bcK] => Kinetensin 1-7 [bc]

16766. Exchange of Kinetensin 1-8 (Kidney) (Kidney_EX_CE5789[bcK]_[bc])
   Kinetensin 1-8 [bcK] => Kinetensin 1-8 [bc]

16767. Exchange of Kinetensin 4-8 (Kidney) (Kidney_EX_CE5791[bcK]_[bc])
   Kinetensin 4-8 [bcK] => Kinetensin 4-8 [bc]

16768. Exchange of Neuromedin N (Kidney) (Kidney_EX_CE5797[bcK]_[bc])
   Neuromedin N [bcK] => Neuromedin N [bc]

16769. Exchange of Neuromedin N (1-4) (Kidney) (Kidney_EX_CE5798[bcK]_[bc])
   Neuromedin N (1-4) [bcK] => Neuromedin N (1-4) [bc]

16770. Exchange of N-Acetyl-Seryl-Aspartyl-Lysyl-Proline (Kidney) (Kidney_EX_CE5867[bcK]_[bc])
   N-Acetyl-Seryl-Aspartyl-Lysyl-Proline [bcK] => N-Acetyl-Seryl-Aspartyl-Lysyl-Proline [bc]

16771. Exchange of N-Acetyl-Seryl-Aspartate (Kidney) (Kidney_EX_CE5868[bcK]_[bc])
   N-Acetyl-Seryl-Aspartate [bcK] => N-Acetyl-Seryl-Aspartate [bc]

16772. Exchange of Lysyl-Proline (Kidney) (Kidney_EX_CE5869[bcK]_[bc])
   Lysyl-Proline [bcK] => Lysyl-Proline [bc]

16773. Exchange of 4-Nitrophenyl Phosphate (Kidney) (Kidney_EX_HC01104[bcK]_[bc])
   4-Nitrophenyl-Phosphate [bcK] => 4-Nitrophenyl-Phosphate [bc]

16774. Exchange of Dihydroneopterin (Kidney) (Kidney_EX_HC01361[bcK]_[bc])
   "7,8-Dihydroneopterin" [bcK] => "7,8-Dihydroneopterin" [bc]

16775. Exchange of Uroporphyrinogeni (Kidney) (Kidney_EX_HC01609[bcK]_[bc])
   Uroporphyrinogen I [bcK] => Uroporphyrinogen I [bc]

16776. Exchange of 7, 8-Dihydroneopterin 3-Triphosphate (Kidney) (Kidney_EX_ahdt[bcK]_[bc])
   Dihydroneopterin triphosphate [bcK] => Dihydroneopterin triphosphate [bc]

16777. Exchange of CDPExchange of CDP-Ethanolamine (Kidney) (Kidney_EX_cdp[bcK]_[bc])
   CDP [bcK] => CDP [bc]

16778. Exchange of CMPExchange of CMP-N-Acetyl-Beta-Neuraminate (Kidney) (Kidney_EX_cmp[bcK]_[bc])
   Cytidine monophosphate [bcK] => Cytidine monophosphate [bc]

16779. Kidney_EX_cpppg1[bcK]_[bc]
   Coproporphyrinogen I [bcK] => Coproporphyrinogen I [bc]

16780. Kidney_EX_ddeccrn[bcK]_[bc]
   Lauroyl Carnitine [bcK] => Lauroyl Carnitine [bc]

16781. Exchange of dGMP (Kidney) (Kidney_EX_dgmp[bcK]_[bc])
   2'-Deoxyguanosine 5'-monophosphate [bcK] => 2'-Deoxyguanosine 5'-monophosphate [bc]

16782. Exchange of dGTP (Kidney) (Kidney_EX_dgtp[bcK]_[bc])
   dGTP [bcK] => dGTP [bc]

16783. Exchange of dTMP (Kidney) (Kidney_EX_dtmp[bcK]_[bc])
   5-Thymidylic acid [bcK] => 5-Thymidylic acid [bc]

16784. Exchange of dTTP (Kidney) (Kidney_EX_dttp[bcK]_[bc])
   Thymidine 5'-triphosphate [bcK] => Thymidine 5'-triphosphate [bc]

16785. Kidney_EX_eidi1114ac[bcK]_[bc]
   Eicosadienoic acid [bcK] => Eicosadienoic acid [bc]

16786. Kidney_EX_slfcys[bcK]_[bc]
   Cysteine-S-sulfate [bcK] => Cysteine-S-sulfate [bc]

16787. Colon_EX_HC02200[luC]_[luLI]
   "1-(S-Glutathionyl)-2,4-Dinitrobenzene" [luC] <=> "1-(S-Glutathionyl)-2,4-Dinitrobenzene" [luLI]

16788. Excahnge of 3-Hydroxy-Glutarate (Colon) (Colon_EX_3ohglutac[bpC]_[bp])
   3-Hydroxy-Glutarate [bpC] => 3-Hydroxy-Glutarate [bp]

16789. Liver_3ohglutac[bpL]_[bp]
   3-Hydroxy-Glutarate [bp] => 3-Hydroxy-Glutarate [bpL]

16790. Excahnge of 3-Hydroxy-Glutarate (Liver) (Liver_EX_3ohglutac[bpL]_[bp])
   3-Hydroxy-Glutarate [bp] => 3-Hydroxy-Glutarate [bpL]

16791. Exchange of 5-Methyltetrahydrofolate (Colon) (Colon_EX_5mthf[bpC]_[bp])
   5-Methyltetrahydrofolic acid [bpC] => 5-Methyltetrahydrofolic acid [bp]

16792. Exchange of Keratan Sulfate IExchange of Keratan Sulfate I, Degradation Product 1Exchange of Keratan Sulfate Ii (Core 2-Linked)Exchange of Keratan Sulfate Ii (Core 4-Linked)Exchange of Kynurenic AcidExchange of Kalium (Colon) (Colon_EX_k[bpC]_[bp])
   Potassium [bpC] => Potassium [bp]

16793. Exchange of Taurocholic Acid (Colon) (Colon_EX_tchola[bpC]_[bp])
   Taurocholic acid [bpC] => Taurocholic acid [bp]

16794. EX_ca24g(e) (Colon) (Colon_EX_ca2[bpC]_[bp])
   Calcium [bpC] => Calcium [bp]

16795. Colon_EX_CE1556[bpC]_[bp]
   N-Acetyl-L-Asparagine [bpC] => N-Acetyl-L-Asparagine [bp]

16796. Exchange of Methylmalonate (Colon) (Colon_EX_HC00900[bpC]_[bp])
   Methylmalonic acid [bpC] => Methylmalonic acid [bp]

16797. Exchange of Lactose (Colon) (Colon_EX_lcts[bpC]_[bp])
   Alpha-Lactose [bpC] => Alpha-Lactose [bp]

16798. Liver_lcts[bpL]_[bp]
   Alpha-Lactose [bp] => Alpha-Lactose [bpL]

16799. Exchange of Lactose (Liver) (Liver_EX_lcts[bpL]_[bp])
   Alpha-Lactose [bp] => Alpha-Lactose [bpL]

16800. Liver_EX_HC00004(e)_[bc]
   Apoa1 [extracellular space] <=> Apoa1 [bc]

16801. Muscle_EX_HC00004(e)_[bc]
   Apoa1 [extracellular space] <=> Apoa1 [bc]

16802. Adipocytes_EX_HC00004(e)_[bc]
   Apoa1 [extracellular space] <=> Apoa1 [bc]

16803. Liver_EX_HC00005(e)_[bc]
   ApoB100 [extracellular space] <=> ApoB100 [bc]

16804. Muscle_EX_HC00005(e)_[bc]
   ApoB100 [extracellular space] <=> ApoB100 [bc]

16805. Adipocytes_EX_HC00005(e)_[bc]
   ApoB100 [extracellular space] <=> ApoB100 [bc]

16806. Liver_EX_HC00006(e)_[bc]
   ApoC1 [extracellular space] <=> ApoC1 [bc]

16807. Muscle_EX_HC00006(e)_[bc]
   ApoC1 [extracellular space] <=> ApoC1 [bc]

16808. Adipocytes_EX_HC00006(e)_[bc]
   ApoC1 [extracellular space] <=> ApoC1 [bc]

16809. Liver_EX_HC00007(e)_[bc]
   ApoC2 [extracellular space] <=> ApoC2 [bc]

16810. Muscle_EX_HC00007(e)_[bc]
   ApoC2 [extracellular space] <=> ApoC2 [bc]

16811. Adipocytes_EX_HC00007(e)_[bc]
   ApoC2 [extracellular space] <=> ApoC2 [bc]

16812. Liver_EX_HC00008(e)_[bc]
   ApoC3 [extracellular space] <=> ApoC3 [bc]

16813. Muscle_EX_HC00008(e)_[bc]
   ApoC3 [extracellular space] <=> ApoC3 [bc]

16814. Adipocytes_EX_HC00008(e)_[bc]
   ApoC3 [extracellular space] <=> ApoC3 [bc]

16815. Liver_EX_hdl_hs(e)_[bc]
   High Density Lipoprotein [extracellular space] <=> High Density Lipoprotein [bc]

16816. Muscle_EX_hdl_hs(e)_[bc]
   High Density Lipoprotein [extracellular space] <=> High Density Lipoprotein [bc]

16817. Adipocytes_EX_hdl_hs(e)_[bc]
   High Density Lipoprotein [extracellular space] <=> High Density Lipoprotein [bc]

16818. Exchange of IodideExchange of IDPExchange of IMPExchange of Myo-InositolExchange of ITPExchange of Isovaleryl CarnitineExchange of L-IduronateExchange of Isocitric AcidExchange of IleArgIleExchange of IleAsnHisExchange of IleAspExchange of IleGlnGluExchange of IleGlyArgExchange of IleProLysExchange of IleSerArgExchange of IleTrptyrExchange of L-IsoleucineExchange of InosineExchange of Indole-3-AcetateExchange of Imidazol-4-YlacetateExchange of IDL_HsEX_icdchol(e)EX_isochol(e) (Liver) (Liver_EX_i[bdL]_[bd])
   Iodide [bdL] => Iodide [bd] Closed in the default model.

16819. Exchange of IodideExchange of IDPExchange of IMPExchange of Myo-InositolExchange of ITPExchange of Isovaleryl CarnitineExchange of L-IduronateExchange of Isocitric AcidExchange of IleArgIleExchange of IleAsnHisExchange of IleAspExchange of IleGlnGluExchange of IleGlyArgExchange of IleProLysExchange of IleSerArgExchange of IleTrptyrExchange of L-IsoleucineExchange of InosineExchange of Indole-3-AcetateExchange of Imidazol-4-YlacetateExchange of IDL_HsEX_icdchol(e)EX_isochol(e) (BileDuct) (BileDuct_EX_i[bd]_[luSI])
   Iodide [bd] => Iodide [luSI] Closed in the default model.

16820. Exchange of Chondroitin Sulfate A (Galnac4S-Glca) Proteoglycan (Liver) (Liver_EX_cspg_a[bdL]_[bd])
   Chondroitin Sulfate A (GalNac4S-Glca) Proteoglycan [bdL] => Chondroitin Sulfate A (GalNac4S-Glca) Proteoglycan [bd]

16821. Exchange of Chondroitin Sulfate A (Galnac4S-Glca) Proteoglycan (BileDuct) (BileDuct_EX_cspg_a[bd]_[luSI])
   Chondroitin Sulfate A (GalNac4S-Glca) Proteoglycan [bd] => Chondroitin Sulfate A (GalNac4S-Glca) Proteoglycan [luSI] Closed in the default model.

16822. Exchange of Chondroitin Sulfate B / Dermatan Sulfate (Idoa2S-Galnac4S) Proteoglycan (Liver) (Liver_EX_cspg_b[bdL]_[bd])
   Chondroitin Sulfate B / Dermatan Sulfate (Idoa2S-GalNac4S) Proteoglycan [bdL] => Chondroitin Sulfate B / Dermatan Sulfate (Idoa2S-GalNac4S) Proteoglycan [bd]

16823. Exchange of Chondroitin Sulfate B / Dermatan Sulfate (Idoa2S-Galnac4S) Proteoglycan (BileDuct) (BileDuct_EX_cspg_b[bd]_[luSI])
   Chondroitin Sulfate B / Dermatan Sulfate (Idoa2S-GalNac4S) Proteoglycan [bd] => Chondroitin Sulfate B / Dermatan Sulfate (Idoa2S-GalNac4S) Proteoglycan [luSI] Closed in the default model.

16824. Liver_EX_HC02201[bpL]_[bp]
   S-Glutathionyl-Ethacrynic-Acid [bp] => S-Glutathionyl-Ethacrynic-Acid [bpL]

16825. Gall_EX_pi(e)_[bc]
   Phosphate [bc] => Phosphate [extracellular space]

16826. Gall_EX_amp(e)_[bc]
   AMP [bc] => AMP [extracellular space]

16827. Gall_EX_h2o2(e)_[bc]
   Hydrogen peroxide [bc] => Hydrogen peroxide [extracellular space]

16828. Exchange of Ammonia (Gall) (Gall_EX_nh4[bdG]_[bd])
   Ammonia [bdG] => Ammonia [bd]

16829. Exchange of Inosine (Gall) (Gall_EX_ins[bdG]_[bd])
   Inosine [bdG] => Inosine [bd]

16830. Exchange of Inosine (BileDuct) (BileDuct_EX_ins[bd]_[luSI])
   Inosine [bd] => Inosine [luSI] Closed in the default model.

16831. Exchange of L-Ascorbate (Gall) (Gall_EX_ascb_L[bdG]_[bd])
   Ascorbic acid [bdG] => Ascorbic acid [bd]

16832. Exchange of L-Ascorbate (BileDuct) (BileDuct_EX_ascb_L[bd]_[luSI])
   Ascorbic acid [bd] => Ascorbic acid [luSI] Closed in the default model.

16833. Exchange/Demand Reaction (Gall) (Gall_EX_gluside_hs[bdG]_[bd])
   D-Glucosyl-N-Acylsphingosine [bdG] => D-Glucosyl-N-Acylsphingosine [bd]

16834. Exchange/Demand Reaction (BileDuct) (BileDuct_EX_gluside_hs[bd]_[luSI])
   D-Glucosyl-N-Acylsphingosine [bd] => D-Glucosyl-N-Acylsphingosine [luSI] Closed in the default model.

16835. Exchange of Superoxide AnionExchange of Oxugen (Gall) (Gall_EX_o2[bdG]_[bd])
   Oxygen [bdG] => Oxygen [bd]

16836. Exchange of Dehydroascorbide (Gall) (Gall_EX_dhdascb[bdG]_[bd])
   Dehydroascorbic acid [bdG] => Dehydroascorbic acid [bd]

16837. Exchange of Dehydroascorbide (BileDuct) (BileDuct_EX_dhdascb[bd]_[luSI])
   Dehydroascorbic acid [bd] => Dehydroascorbic acid [luSI] Closed in the default model.

16838. Exchange of DopamineExchange of Dopamine 3-O-SulfateExchange of Dopamine 4-O-SulfateExchange of Dopamine 4-O-GlucuronideExchange of Dopamine 3-O-Glucuronide (Gall) (Gall_EX_dopa[bdG]_[bd])
   Dopamine [bdG] => Dopamine [bd]

16839. Exchange of DopamineExchange of Dopamine 3-O-SulfateExchange of Dopamine 4-O-SulfateExchange of Dopamine 4-O-GlucuronideExchange of Dopamine 3-O-Glucuronide (BileDuct) (BileDuct_EX_dopa[bd]_[luSI])
   Dopamine [bd] => Dopamine [luSI] Closed in the default model.

16840. Exchange of Iron (Fe2+) (Gall) (Gall_EX_fe2[bdG]_[bd])
   Fe2+ [bdG] => Fe2+ [bd]

16841. Exchange of Iron (Fe2+) (BileDuct) (BileDuct_EX_fe2[bd]_[luSI])
   Fe2+ [bd] => Fe2+ [luSI] Closed in the default model.

16842. Exchange of Folate (Gall) (Gall_EX_fol[bdG]_[bd])
   Folic acid [bdG] => Folic acid [bd]

16843. Exchange of Folate (BileDuct) (BileDuct_EX_fol[bd]_[luSI])
   Folic acid [bd] => Folic acid [luSI] Closed in the default model.

16844. Exchange of Urea (Gall) (Gall_EX_urea[bdG]_[bd])
   Urea [bdG] => Urea [bd]

16845. Exchange of Urea (BileDuct) (BileDuct_EX_urea[bd]_[luSI])
   Urea [bd] => Urea [luSI] Closed in the default model.

16846. Gall_EX_zn2[bdG]_[bd]
   Zinc (II) ion [bdG] => Zinc (II) ion [bd]

16847. BileDuct_EX_zn2[bd]_[luSI]
   Zinc (II) ion [bd] => Zinc (II) ion [luSI] Closed in the default model.

16848. SI_EX_zn2[luSI]_[luLI]
   Zinc (II) ion [luSI] => Zinc (II) ion [luLI]

16849. LI_EX_zn2[luLI]_[fe]
   Zinc (II) ion [luLI] => Zinc (II) ion [fe]

16850. Exchange of 4-AmmoniobutanalExchange of 4-Aminobutanoate (Gall) (Gall_EX_4abut[bpG]_[bp])
   gamma-Aminobutyric acid [bpG] => gamma-Aminobutyric acid [bp]

16851. Liver_4abut[bpL]_[bp]
   gamma-Aminobutyric acid [bp] => gamma-Aminobutyric acid [bpL]

16852. Exchange of 4-AmmoniobutanalExchange of 4-Aminobutanoate (Liver) (Liver_EX_4abut[bpL]_[bp])
   gamma-Aminobutyric acid [bp] => gamma-Aminobutyric acid [bpL]

16853. Exchange of (S)-GlycerateExchange of Glycogen, Structure 2 (Glycogenin-1, 6-{7[1, 4-Glc], 4[1, 4-Glc]})Exchange of Glycogen, Structure 4 (Glycogenin-1, 6-{2[1, 4-Glc], [1, 4-Glc]})Exchange of Glycogen, Structure 5 (Glycogenin-2[1, 4-Glc])Exchange of GlycylglycineExchange of GlycylsarcosineExchange of D-GlyceraldehydeExchange of Glycerophosphoric AcidExchange of D-GlycerateExchange of Glycerol-2-PhosphateExchange of GlycolateExchange of GlyHisAsnExchange of GlyHisLysExchange of GlyLysCysExchange of GlyLysPheExchange of GlytyrLysExchange of GlyValHisExchange of Glycine BetaineExchange of GlycylleucineExchange of GlycylphenylalaineExchange of GlyproExchange of GlycineExchange of Glycerol (Gall) (Gall_EX_gly[bpG]_[bp])
   Glycine [bpG] => Glycine [bp]

16854. Exchange of L-Serine (Gall) (Gall_EX_ser_L[bpG]_[bp])
   L-Serine [bpG] => L-Serine [bp]

16855. Exchange of Taurocholic Acid (Gall) (Gall_EX_tchola[bpG]_[bp])
   Taurocholic acid [bpG] => Taurocholic acid [bp]

16856. Exchange of 5-S-Cysteinyldopa (Gall) (Gall_EX_CE1261[bpG]_[bp])
   5-S-Cysteinyldopa [bpG] => 5-S-Cysteinyldopa [bp]

16857. Transport of 5-S-Cysteinyldopa (Liver) (Liver_CE1261[bpL]_[bp])
   5-S-Cysteinyldopa [bp] => 5-S-Cysteinyldopa [bpL]

16858. Exchange of 5-S-Cysteinyldopa (Liver) (Liver_EX_CE1261[bpL]_[bp])
   5-S-Cysteinyldopa [bp] => 5-S-Cysteinyldopa [bpL]

16859. Exchange of 5-S-Glutathionyl-L-Dopa (Gall) (Gall_EX_CE5026[bpG]_[bp])
   5-S-Glutathionyl-L-Dopa [bpG] => 5-S-Glutathionyl-L-Dopa [bp]

16860. Transport of 5-S-Glutathionyl-L-Dopa (Liver) (Liver_CE5026[bpL]_[bp])
   5-S-Glutathionyl-L-Dopa [bp] => 5-S-Glutathionyl-L-Dopa [bpL]
   Genes: RALBP1 or ABCC1

16861. Exchange of 5-S-Glutathionyl-L-Dopa (Liver) (Liver_EX_CE5026[bpL]_[bp])
   5-S-Glutathionyl-L-Dopa [bp] => 5-S-Glutathionyl-L-Dopa [bpL]

16862. Exchange of 5-S-Cysteinylglycine Dopa (Gall) (Gall_EX_5cysgly34dhphe[bpG]_[bp])
   5-S-Cysteinylglycine Dopa [bpG] => 5-S-Cysteinylglycine Dopa [bp]

16863. Liver_5cysgly34dhphe[bpL]_[bp]
   5-S-Cysteinylglycine Dopa [bp] => 5-S-Cysteinylglycine Dopa [bpL]

16864. Exchange of 5-S-Cysteinylglycine Dopa (Liver) (Liver_EX_5cysgly34dhphe[bpL]_[bp])
   5-S-Cysteinylglycine Dopa [bp] => 5-S-Cysteinylglycine Dopa [bpL]

16865. Exchange of L-Glutamate (Gall) (Gall_EX_glu_L[bpG]_[bp])
   L-Glutamic acid [bpG] => L-Glutamic acid [bp]

16866. Exchange of L-Histidine (Gall) (Gall_EX_his_L[bpG]_[bp])
   L-Histidine [bpG] => L-Histidine [bp]

16867. Pancreas_EX_pi(e)_[bc]
   Phosphate [bc] => Phosphate [extracellular space]

16868. Exchange of Keratan Sulfate IExchange of Keratan Sulfate I, Degradation Product 1Exchange of Keratan Sulfate Ii (Core 2-Linked)Exchange of Keratan Sulfate Ii (Core 4-Linked)Exchange of Kynurenic AcidExchange of Kalium (Pancreas) (Pancreas_EX_k[bpP]_[bp])
   Potassium [bpP] => Potassium [bp]

16869. Exchange of Chondroitin Sulfate A (Galnac4S-Glca) Proteoglycan (Pancreas) (Pancreas_EX_cspg_a[bpP]_[bp])
   Chondroitin Sulfate A (GalNac4S-Glca) Proteoglycan [bpP] => Chondroitin Sulfate A (GalNac4S-Glca) Proteoglycan [bp]

16870. Exchange of DopamineExchange of Dopamine 3-O-SulfateExchange of Dopamine 4-O-SulfateExchange of Dopamine 4-O-GlucuronideExchange of Dopamine 3-O-Glucuronide (Pancreas) (Pancreas_EX_dopa[bpP]_[bp])
   Dopamine [bpP] => Dopamine [bp]

16871. Exchange of Heparan Sulfate Proteoglycan (Pancreas) (Pancreas_EX_hspg[bpP]_[bp])
   Heparan Sulfate Proteoglycan [bpP] => Heparan Sulfate Proteoglycan [bp]

16872. Exchange of Riboflavin (Pancreas) (Pancreas_EX_ribflv[bpP]_[bp])
   Riboflavin [bpP] => Riboflavin [bp]

16873. Exchange of Clupanodonic Acid (Docosapentaenoic (N-3)) (Kidney) (Kidney_EX_cl[bcK]_[bc])
   Chloride ion [bcK] => Chloride ion [bc]

16874. Kidney_EX_M02467[bcK]_[bc]
   "1,1-Dimethylbiguanide" [bcK] => "1,1-Dimethylbiguanide" [bc]

16875. Kidney_EX_zn2[bcK]_[bc]
   Zinc (II) ion [bcK] => Zinc (II) ion [bc]

16876. Exchange of Sodium (Spleen) (Spleen_EX_na1[bpS]_[bp])
   Sodium [bpS] => Sodium [bp]

16877. Exchange of Hydrogen PeroxideExchange of HyaluronanExchange of Hyaluronan Biosynthesis, Precursor 1Exchange of BicarbonateExchange of Hexadecanoate (N-C16:0)Exchange of Hexadecenoate (N-C16:1)Exchange of 4, 17 Dihydroxy EstradiolExchange of Hexacosanoate (N-C26:0)Exchange of HistamineExchange of L-HomoserineExchange of HeptadecanoateExchange of Heparan Sulfate ProteoglycanExchange of HypotaurineExchange of L-HomocysteineExchangeExchange of Palmitoleoyl-CarnitineExchange of Heptadecanoyl Thanolamide (C17:0)Exchange of Hexadecenoyl Ethanolamide, C16:1-Ethanolamide (Delta 9)Exchange of HexadecanediocacidExchange of HomogentisateExchange of HomocarnosineExchange of HomocitrullineExchange of HexanoateExchange of HisArgCysExchange of HisArgSerExchange of HisAspExchange of HisCysCysExchange of HisGlnAlaExchange of HisGluExchange of HisGluGlnExchange of HisGlyLysExchange of HisHisLysExchange of HisLysAlaExchange of HisLysGluExchange of HisLysIleExchange of HisLysThrExchange of HisLysValExchange of HisMetExchange of HisMetGlnExchange of HisPheArgExchange of HisProLysExchange of HisTrpHisExchange of HomovanillateExchange of Hexanoate (N-C6:0)Exchange of ProtonExchange of WaterExchange of L-HistidineExchange of HypoxanthineExchange of Hexanoyl-GlycineExchange of 7, 10, 13-Hexadecatrienoic AcidExchange of Trans-Delta-2-Heptadecanoic AcidExchange of Trans-Hexadec-2-Enoyl CarnitineExchange of HDL_HsEX_hca24g(e)EX_hca6g(e)EX_hyochol(e) (Spleen) (Spleen_EX_h[bpS]_[bp])
   Hydrogen Ion [bpS] => Hydrogen Ion [bp]

16878. Exchange of 3Alpha, 7Alpha-Dihydroxy-5Beta-Cholestanate (Spleen) (Spleen_EX_dhcholestanate[bpS]_[bp])
   "3a,7a-Dihydroxycoprostanic acid" [bpS] => "3a,7a-Dihydroxycoprostanic acid" [bp]

16879. Liver_dhcholestanate[bpL]_[bp]
   "3a,7a-Dihydroxycoprostanic acid" [bp] => "3a,7a-Dihydroxycoprostanic acid" [bpL]

16880. Exchange of 3Alpha, 7Alpha-Dihydroxy-5Beta-Cholestanate (Liver) (Liver_EX_dhcholestanate[bpL]_[bp])
   "3a,7a-Dihydroxycoprostanic acid" [bp] => "3a,7a-Dihydroxycoprostanic acid" [bpL]

16881. Exchange of Estrone 3-Sulfate (Spleen) (Spleen_EX_estrones[bpS]_[bp])
   Estrone sulfate [bpS] => Estrone sulfate [bp]

16882. Exchange of Hexadecanoate (N-C16:0) (Spleen) (Spleen_EX_hdca[bpS]_[bp])
   Palmitic acid [bpS] => Palmitic acid [bp]

16883. Exchange of 1-Eicosatrienoylglycerophosphocholine (Delta 11, 14, 17) (Spleen) (Spleen_EX_pcholet_hs[bpS]_[bp])
   "1-Eicosatrienoylglycerophosphocholine (Delta 11, 14, 17)" [bpS] => "1-Eicosatrienoylglycerophosphocholine (Delta 11, 14, 17)" [bp]

16884. Liver_pcholet_hs[bpL]_[bp]
   "1-Eicosatrienoylglycerophosphocholine (Delta 11, 14, 17)" [bp] => "1-Eicosatrienoylglycerophosphocholine (Delta 11, 14, 17)" [bpL]

16885. Exchange of 1-Eicosatrienoylglycerophosphocholine (Delta 11, 14, 17) (Liver) (Liver_EX_pcholet_hs[bpL]_[bp])
   "1-Eicosatrienoylglycerophosphocholine (Delta 11, 14, 17)" [bp] => "1-Eicosatrienoylglycerophosphocholine (Delta 11, 14, 17)" [bpL]

16886. Brain_EX_pelinl_hs(e)_[csf]
   "1-Linoleoylglycerophosphoethanolamine (Delta 9,12)" [extracellular space] <=> "1-Linoleoylglycerophosphoethanolamine (Delta 9,12)" [csf]

16887. Formation of 1-Linoleoylglycerophosphoethanolamine (Delta 9, 12) by Phospholipase A2Transport of 1-Linoleoylglycerophosphoethanolamine (Delta 9, 12)Transport of 1-Linoleoylglycerophosphoethanolamine (Delta 9, 12), Vescicular (BBB) (BBB_PELINL_HS[CSF]exp)
   "1-Linoleoylglycerophosphoethanolamine (Delta 9,12)" [csf] => "1-Linoleoylglycerophosphoethanolamine (Delta 9,12)" [bc]

16888. Scord_EX_ppi(e)_[csf]
   Pyrophosphate [extracellular space] <=> Pyrophosphate [csf]

16889. Kidney_EX_2hydog[bcK]_[bc]
   2-Hydroxy-Glutarate [bcK] => 2-Hydroxy-Glutarate [bc]

16890. Kidney_EX_C05769[bcK]_[bc]
   Coproporphyrin I [bcK] => Coproporphyrin I [bc]

16891. Kidney_EX_CE1273[bcK]_[bc]
   "Cholestane-3,7,12,24,25-pentol" [bcK] => "Cholestane-3,7,12,24,25-pentol" [bc]

16892. Colon_EX_CE1273(e)_[bc]
   "Cholestane-3,7,12,24,25-pentol" [bc] => "Cholestane-3,7,12,24,25-pentol" [extracellular space]

16893. Pancreas_EX_CE1273(e)_[bc]
   "Cholestane-3,7,12,24,25-pentol" [bc] => "Cholestane-3,7,12,24,25-pentol" [extracellular space]

16894. Kidney_EX_CE1273(e)_[bc]
   "Cholestane-3,7,12,24,25-pentol" [bc] => "Cholestane-3,7,12,24,25-pentol" [extracellular space]

16895. Kidney_EX_CE2537[bcK]_[bc]
   15(S)-Hydroxyeicosatrienoic acid [bcK] => 15(S)-Hydroxyeicosatrienoic acid [bc]

16896. Kidney_EX_glutar[bcK]_[bc]
   Glutaric acid [bcK] => Glutaric acid [bc]

16897. Kidney_EX_ser_D[bcK]_[bc]
   D-Serine [bcK] => D-Serine [bc]

16898. Kidney_EX_pro_D[bcK]_[bc]
   D-Proline [bcK] => D-Proline [bc]

16899. Kidney_EX_selmeth[bcK]_[bc]
   Selenomethionine [bcK] => Selenomethionine [bc]

16900. Kidney_EX_oh1[bcK]_[bc]
   Hydroxide [bcK] => Hydroxide [bc]

16901. Exchange of Apo E (Kidney) (Kidney_EX_HC00009[bcK]_[bc])
   ApoE [bcK] => ApoE [bc]

16902. Exchange of IDL_Hs (Kidney) (Kidney_EX_idl_hs[bcK]_[bc])
   Intermediate Density Lipoprotein [bcK] => Intermediate Density Lipoprotein [bc]

16903. Exchange of LDL_Hs (Kidney) (Kidney_EX_ldl_hs[bcK]_[bc])
   Low Density Lipoprotein [bcK] => Low Density Lipoprotein [bc]

16904. EX_ca3s(e) (Liver) (Liver_EX_ca3s[bpL]_[bp])
   Cholic acid 3-sulfate [bp] => Cholic acid 3-sulfate [bpL]

16905. Exchange of Sulfochenodeoxycholate (Liver) (Liver_EX_HC02220[bpL]_[bp])
   Sulfochenodeoxycholate [bp] => Sulfochenodeoxycholate [bpL]

16906. EX_dca3s(e) (Liver) (Liver_EX_dca3s[bpL]_[bp])
   Deoxycholic acid 3-sulfate [bp] => Deoxycholic acid 3-sulfate [bpL]

16907. EX_lca3s(e) (Liver) (Liver_EX_lca3s[bpL]_[bp])
   Lithocholic acid 3-sulfate [bp] => Lithocholic acid 3-sulfate [bpL]

16908. EX_udca3s(e) (Liver) (Liver_EX_udca3s[bpL]_[bp])
   Ursodeoxycholic acid 3-sulfate [bp] => Ursodeoxycholic acid 3-sulfate [bpL]

16909. EX_tca3s(e) (Liver) (Liver_EX_tca3s[bpL]_[bp])
   Taurocholic acid 3-sulfate [bp] => Taurocholic acid 3-sulfate [bpL]

16910. EX_tcdca3s(e) (Liver) (Liver_EX_tcdca3s[bpL]_[bp])
   Taurochenodeoxycholic acid 3-sulfate [bp] => Taurochenodeoxycholic acid 3-sulfate [bpL]

16911. EX_tdca3s(e) (Liver) (Liver_EX_tdca3s[bpL]_[bp])
   Taurodeoxycholic acid 3-sulfate [bp] => Taurodeoxycholic acid 3-sulfate [bpL]

16912. EX_tudca3s(e) (Liver) (Liver_EX_tudca3s[bpL]_[bp])
   Tauroursodeoxycholic acid 3-sulfate [bp] => Tauroursodeoxycholic acid 3-sulfate [bpL]

16913. EX_gca3s(e) (Liver) (Liver_EX_gca3s[bpL]_[bp])
   Glycocholic acid 3-sulfate [bp] => Glycocholic acid 3-sulfate [bpL]

16914. EX_gcdca3s(e) (Liver) (Liver_EX_gcdca3s[bpL]_[bp])
   Glycochenodeoxycholic acid 3-sulfate [bp] => Glycochenodeoxycholic acid 3-sulfate [bpL]

16915. EX_gdca3s(e) (Liver) (Liver_EX_gdca3s[bpL]_[bp])
   Glycodeoxycholic acid 3-sulfate [bp] => Glycodeoxycholic acid 3-sulfate [bpL]

16916. EX_gudca3s(e) (Liver) (Liver_EX_gudca3s[bpL]_[bp])
   Glycoursodeoxycholic acid 3-sulfate [bp] => Glycoursodeoxycholic acid 3-sulfate [bpL]

16917. Liver_EX_xol24oh3s[bpL]_[bp]
   (24S)-24-Hydroxycholesterol 3-sulfate [bp] => (24S)-24-Hydroxycholesterol 3-sulfate [bpL]

16918. Exchange of (24S)-24-Hydroxycholesterol (Liver) (Liver_EX_xol24oh[bpL]_[bp])
   24-Hydroxycholesterol [bp] => 24-Hydroxycholesterol [bpL]

16919. Liver_EX_CE2345[bpL]_[bp]
   7Alpha-Hydroxy-3-Oxo-4-Cholestenoic Acid Anion [bp] => 7Alpha-Hydroxy-3-Oxo-4-Cholestenoic Acid Anion [bpL]

16920. EX_12dhchol(e) (Liver) (Liver_EX_12dhchol[bdL]_[bd])
   "12-Dehydrocholic acid; 12-Oxodeoxycholic acid; 12oxo-3alpha,7alpha-Dihydroxy-5beta-cholan-24-oic acid" [bdL] => "12-Dehydrocholic acid; 12-Oxodeoxycholic acid; 12oxo-3alpha,7alpha-Dihydroxy-5beta-cholan-24-oic acid" [bd]

16921. EX_12dhchol(e) (BileDuct) (BileDuct_EX_12dhchol[bd]_[luSI])
   "12-Dehydrocholic acid; 12-Oxodeoxycholic acid; 12oxo-3alpha,7alpha-Dihydroxy-5beta-cholan-24-oic acid" [bd] => "12-Dehydrocholic acid; 12-Oxodeoxycholic acid; 12oxo-3alpha,7alpha-Dihydroxy-5beta-cholan-24-oic acid" [luSI] Closed in the default model.

16922. EX_7dhchol(e) (Liver) (Liver_EX_7dhchol[bdL]_[bd])
   "7-Dehydrocholic acid; 7-Oxodeoxycholic acid; 7oxo-3alpha,12alpha-Dihydroxy-5beta-cholan-24-oic acid" [bdL] => "7-Dehydrocholic acid; 7-Oxodeoxycholic acid; 7oxo-3alpha,12alpha-Dihydroxy-5beta-cholan-24-oic acid" [bd]

16923. EX_7dhchol(e) (BileDuct) (BileDuct_EX_7dhchol[bd]_[luSI])
   "7-Dehydrocholic acid; 7-Oxodeoxycholic acid; 7oxo-3alpha,12alpha-Dihydroxy-5beta-cholan-24-oic acid" [bd] => "7-Dehydrocholic acid; 7-Oxodeoxycholic acid; 7oxo-3alpha,12alpha-Dihydroxy-5beta-cholan-24-oic acid" [luSI] Closed in the default model.

16924. EX_7dhcdchol(e) (Liver) (Liver_EX_7dhcdchol[bdL]_[bd])
   7-Dehydrochenodeoxycholic acid; 7oxo-3alpha-hydroxy-5beta-cholan-24-oic acid [bdL] => 7-Dehydrochenodeoxycholic acid; 7oxo-3alpha-hydroxy-5beta-cholan-24-oic acid [bd]

16925. EX_7dhcdchol(e) (BileDuct) (BileDuct_EX_7dhcdchol[bd]_[luSI])
   7-Dehydrochenodeoxycholic acid; 7oxo-3alpha-hydroxy-5beta-cholan-24-oic acid [bd] => 7-Dehydrochenodeoxycholic acid; 7oxo-3alpha-hydroxy-5beta-cholan-24-oic acid [luSI] Closed in the default model.

16926. EX_uchol(e) (Liver) (Liver_EX_uchol[bdL]_[bd])
   "Ursocholic acid; 3alpha,7beta,12alpha-Trihydroxy-5beta-cholan-24-oic acid; 3alpha,7beta,12alpha-Trihydroxy-5beta-cholanic acid; 7beta-Hydroxyisocholic acid; 7-Epicholic acid" [bdL] => "Ursocholic acid; 3alpha,7beta,12alpha-Trihydroxy-5beta-cholan-24-oic acid; 3alpha,7beta,12alpha-Trihydroxy-5beta-cholanic acid; 7beta-Hydroxyisocholic acid; 7-Epicholic acid" [bd]

16927. EX_uchol(e) (BileDuct) (BileDuct_EX_uchol[bd]_[luSI])
   "Ursocholic acid; 3alpha,7beta,12alpha-Trihydroxy-5beta-cholan-24-oic acid; 3alpha,7beta,12alpha-Trihydroxy-5beta-cholanic acid; 7beta-Hydroxyisocholic acid; 7-Epicholic acid" [bd] => "Ursocholic acid; 3alpha,7beta,12alpha-Trihydroxy-5beta-cholan-24-oic acid; 3alpha,7beta,12alpha-Trihydroxy-5beta-cholanic acid; 7beta-Hydroxyisocholic acid; 7-Epicholic acid" [luSI] Closed in the default model.

16928. EX_3dhchol(e) (Liver) (Liver_EX_3dhchol[bdL]_[bd])
   "3-Dehydrocholic acid; 3oxo-7alpha,12alpha-Dihydroxy-5beta-cholan-24-oic acid" [bdL] => "3-Dehydrocholic acid; 3oxo-7alpha,12alpha-Dihydroxy-5beta-cholan-24-oic acid" [bd]

16929. EX_3dhchol(e) (BileDuct) (BileDuct_EX_3dhchol[bd]_[luSI])
   "3-Dehydrocholic acid; 3oxo-7alpha,12alpha-Dihydroxy-5beta-cholan-24-oic acid" [bd] => "3-Dehydrocholic acid; 3oxo-7alpha,12alpha-Dihydroxy-5beta-cholan-24-oic acid" [luSI]

16930. EX_3dhcdchol(e) (Liver) (Liver_EX_3dhcdchol[bdL]_[bd])
   3-Dehydrochenodeoxychollyc acid; 7oxo-3alpha-hydroxy-5beta-cholan-24-oic acid [bdL] => 3-Dehydrochenodeoxychollyc acid; 7oxo-3alpha-hydroxy-5beta-cholan-24-oic acid [bd]

16931. EX_3dhcdchol(e) (BileDuct) (BileDuct_EX_3dhcdchol[bd]_[luSI])
   3-Dehydrochenodeoxychollyc acid; 7oxo-3alpha-hydroxy-5beta-cholan-24-oic acid [bd] => 3-Dehydrochenodeoxychollyc acid; 7oxo-3alpha-hydroxy-5beta-cholan-24-oic acid [luSI]

16932. EX_isochol(e) (Liver) (Liver_EX_isochol[bdL]_[bd])
   "Isochenodeoxycholic acid; 3beta,7alpha,12alpha-Trihydroxy-5beta-cholanic acid" [bdL] => "Isochenodeoxycholic acid; 3beta,7alpha,12alpha-Trihydroxy-5beta-cholanic acid" [bd]

16933. EX_isochol(e) (BileDuct) (BileDuct_EX_isochol[bd]_[luSI])
   "Isochenodeoxycholic acid; 3beta,7alpha,12alpha-Trihydroxy-5beta-cholanic acid" [bd] => "Isochenodeoxycholic acid; 3beta,7alpha,12alpha-Trihydroxy-5beta-cholanic acid" [luSI] Closed in the default model.

16934. EX_icdchol(e) (Liver) (Liver_EX_icdchol[bdL]_[bd])
   "Isochenodeoxycholic acid; 3beta,7alpha-Dihydroxy-5beta-cholanic acid" [bdL] => "Isochenodeoxycholic acid; 3beta,7alpha-Dihydroxy-5beta-cholanic acid" [bd]

16935. EX_icdchol(e) (BileDuct) (BileDuct_EX_icdchol[bd]_[luSI])
   "Isochenodeoxycholic acid; 3beta,7alpha-Dihydroxy-5beta-cholanic acid" [bd] => "Isochenodeoxycholic acid; 3beta,7alpha-Dihydroxy-5beta-cholanic acid" [luSI] Closed in the default model.

16936. EX_coprost(e) (Liver) (Liver_EX_coprost[bdL]_[bd])
   Coprostanol [bdL] => Coprostanol [bd]

16937. EX_coprost(e) (BileDuct) (BileDuct_EX_coprost[bd]_[luSI])
   Coprostanol [bd] => Coprostanol [luSI] Closed in the default model.

16938. EX_thyochol(e) (Liver) (Liver_EX_thyochol[bdL]_[bd])
   Taurohyocholate [bdL] => Taurohyocholate [bd]

16939. EX_thyochol(e) (BileDuct) (BileDuct_EX_thyochol[bd]_[luSI])
   Taurohyocholate [bd] => Taurohyocholate [luSI]

16940. EX_hyochol(e) (Liver) (Liver_EX_hyochol[bdL]_[bd])
   Hyocholic acid [bdL] => Hyocholic acid [bd]

16941. EX_hyochol(e) (BileDuct) (BileDuct_EX_hyochol[bd]_[luSI])
   Hyocholic acid [bd] => Hyocholic acid [luSI] Closed in the default model.

16942. EX_3dhdchol(e) (Liver) (Liver_EX_3dhdchol[bdL]_[bd])
   3-dehydro-Deoxycholate [bdL] => 3-dehydro-Deoxycholate [bd]

16943. EX_3dhdchol(e) (BileDuct) (BileDuct_EX_3dhdchol[bd]_[luSI])
   3-dehydro-Deoxycholate [bd] => 3-dehydro-Deoxycholate [luSI]

16944. EX_3dhlchol(e) (Liver) (Liver_EX_3dhlchol[bdL]_[bd])
   3-dehydro-Lithocholate [bdL] => 3-dehydro-Lithocholate [bd]

16945. EX_3dhlchol(e) (BileDuct) (BileDuct_EX_3dhlchol[bd]_[luSI])
   3-dehydro-Lithocholate [bd] => 3-dehydro-Lithocholate [luSI] Closed in the default model.

16946. EX_cdca24g(e) (Liver) (Liver_EX_cdca24g[bdL]_[bd])
   "Chenodeoxycholic acid-24glucuronide, CDCA-24G" [bdL] => "Chenodeoxycholic acid-24glucuronide, CDCA-24G" [bd]

16947. EX_cdca24g(e) (BileDuct) (BileDuct_EX_cdca24g[bd]_[luSI])
   "Chenodeoxycholic acid-24glucuronide, CDCA-24G" [bd] => "Chenodeoxycholic acid-24glucuronide, CDCA-24G" [luSI]

16948. EX_cdca3g(e) (Liver) (Liver_EX_cdca3g[bdL]_[bd])
   "Chenodeoxycholic acid-3glucuronide, CDCA-3G" [bdL] => "Chenodeoxycholic acid-3glucuronide, CDCA-3G" [bd]

16949. EX_cdca3g(e) (BileDuct) (BileDuct_EX_cdca3g[bd]_[luSI])
   "Chenodeoxycholic acid-3glucuronide, CDCA-3G" [bd] => "Chenodeoxycholic acid-3glucuronide, CDCA-3G" [luSI] Closed in the default model.

16950. EX_lca24g(e) (Liver) (Liver_EX_lca24g[bdL]_[bd])
   "Lithocholic acid-24glucuronide, CDCA-24G" [bdL] => "Lithocholic acid-24glucuronide, CDCA-24G" [bd]

16951. EX_lca24g(e) (BileDuct) (BileDuct_EX_lca24g[bd]_[luSI])
   "Lithocholic acid-24glucuronide, CDCA-24G" [bd] => "Lithocholic acid-24glucuronide, CDCA-24G" [luSI] Closed in the default model.

16952. Liver_EX_hdca6g[bdL]_[bd]
   "Hyodeoxycholic acid-6glucuronide, HDCA-6G" [bdL] => "Hyodeoxycholic acid-6glucuronide, HDCA-6G" [bd]

16953. BileDuct_EX_hdca6g[bd]_[luSI]
   "Hyodeoxycholic acid-6glucuronide, HDCA-6G" [bd] => "Hyodeoxycholic acid-6glucuronide, HDCA-6G" [luSI] Closed in the default model.

16954. sIEC_EX_hdca6g[luI]_[luSI]
   "Hyodeoxycholic acid-6glucuronide, HDCA-6G" [luI] <=> "Hyodeoxycholic acid-6glucuronide, HDCA-6G" [luSI]

16955. Liver_EX_hdca24g[bdL]_[bd]
   "Hyodeoxycholic acid-24glucuronide, HDCA-24G" [bdL] => "Hyodeoxycholic acid-24glucuronide, HDCA-24G" [bd]

16956. BileDuct_EX_hdca24g[bd]_[luSI]
   "Hyodeoxycholic acid-24glucuronide, HDCA-24G" [bd] => "Hyodeoxycholic acid-24glucuronide, HDCA-24G" [luSI] Closed in the default model.

16957. sIEC_EX_hdca24g[luI]_[luSI]
   "Hyodeoxycholic acid-24glucuronide, HDCA-24G" [luI] <=> "Hyodeoxycholic acid-24glucuronide, HDCA-24G" [luSI]

16958. EX_dca3g(e) (Liver) (Liver_EX_dca3g[bdL]_[bd])
   Deoxycholic acid 3-glucuronide [bdL] => Deoxycholic acid 3-glucuronide [bd]

16959. EX_dca3g(e) (BileDuct) (BileDuct_EX_dca3g[bd]_[luSI])
   Deoxycholic acid 3-glucuronide [bd] => Deoxycholic acid 3-glucuronide [luSI] Closed in the default model.

16960. EX_dca24g(e) (Liver) (Liver_EX_dca24g[bdL]_[bd])
   "Deoxycholic acid-24glucuronide, CDA-24G" [bdL] => "Deoxycholic acid-24glucuronide, CDA-24G" [bd]

16961. EX_dca24g(e) (BileDuct) (BileDuct_EX_dca24g[bd]_[luSI])
   "Deoxycholic acid-24glucuronide, CDA-24G" [bd] => "Deoxycholic acid-24glucuronide, CDA-24G" [luSI] Closed in the default model.

16962. EX_hca6g(e) (Liver) (Liver_EX_hca6g[bdL]_[bd])
   "Hyocholic acid-6glucuronide, HCA-6G" [bdL] => "Hyocholic acid-6glucuronide, HCA-6G" [bd]

16963. EX_hca6g(e) (BileDuct) (BileDuct_EX_hca6g[bd]_[luSI])
   "Hyocholic acid-6glucuronide, HCA-6G" [bd] => "Hyocholic acid-6glucuronide, HCA-6G" [luSI] Closed in the default model.

16964. EX_hca24g(e) (Liver) (Liver_EX_hca24g[bdL]_[bd])
   "Hyocholic acid-24glucuronide, HCA-24G" [bdL] => "Hyocholic acid-24glucuronide, HCA-24G" [bd]

16965. EX_hca24g(e) (BileDuct) (BileDuct_EX_hca24g[bd]_[luSI])
   "Hyocholic acid-24glucuronide, HCA-24G" [bd] => "Hyocholic acid-24glucuronide, HCA-24G" [luSI] Closed in the default model.

16966. Liver_EX_xol24oh24g[bdL]_[bd]
   (24S)-24-Hydroxycholesterol-24glucuronide [bdL] => (24S)-24-Hydroxycholesterol-24glucuronide [bd]

16967. BileDuct_EX_xol24oh24g[bd]_[luSI]
   (24S)-24-Hydroxycholesterol-24glucuronide [bd] => (24S)-24-Hydroxycholesterol-24glucuronide [luSI] Closed in the default model.

16968. SI_EX_xol24oh24g[luSI]_[luLI]
   (24S)-24-Hydroxycholesterol-24glucuronide [luSI] => (24S)-24-Hydroxycholesterol-24glucuronide [luLI]

16969. LI_EX_xol24oh24g[luLI]_[fe]
   (24S)-24-Hydroxycholesterol-24glucuronide [luLI] => (24S)-24-Hydroxycholesterol-24glucuronide [fe]

16970. Liver_EX_xol24oh3s(e)_[bc]
   (24S)-24-Hydroxycholesterol 3-sulfate [extracellular space] <=> (24S)-24-Hydroxycholesterol 3-sulfate [bc]

16971. Kidney_EX_xol24oh3s(e)_[bc]
   (24S)-24-Hydroxycholesterol 3-sulfate [bc] => (24S)-24-Hydroxycholesterol 3-sulfate [extracellular space]

16972. Kidney_EX_xol24oh3s(e)_[u]
   (24S)-24-Hydroxycholesterol 3-sulfate [extracellular space] => (24S)-24-Hydroxycholesterol 3-sulfate [compartment u]

16973. Liver_EX_xol24oh24g3s(e)_[bc]
   (24S)-24-Hydroxycholesterol-24glucuronide 3-sulfate [extracellular space] <=> (24S)-24-Hydroxycholesterol-24glucuronide 3-sulfate [bc]